One subsystem of EMBL GEMs Faecalitalea cylindroides T2 87, a genome-scale metabolic model of Faecalitalea cylindroides T2 87: 22 reactions and 1 gene.
The model file names no subsystems; reactions are grouped by the subsystem or pathway that their identifiers have in BiGG, VMH, KEGG or MetaCyc, so a group may be only a fragment of its pathway.

1. LalaDgluMdap (tripeptide) transport via diffusion (extracellular to periplasm)
   L-alanine-D-glutamate-meso-2,6-diaminoheptanedioate [extracellular space] <-> L-alanine-D-glutamate-meso-2,6-diaminoheptanedioate [periplasm]

2. Adenine transport via diffusion (extracellular to periplasm)
   Adenine [extracellular space] <-> Adenine [periplasm]

3. GlcNAc-anhMurNAc transport via diffusion (extracellular to periplasm)
   N-Acetyl-D-glucosamine(anhydrous)N-Acetylmuramic acid [extracellular space] <-> N-Acetyl-D-glucosamine(anhydrous)N-Acetylmuramic acid [periplasm]

4. L-asparagine transport via diffusion (extracellular to periplasm)
   L-Asparagine [extracellular space] <-> L-Asparagine [periplasm]

5. L-aspartate transport via diffusion (extracellular to periplasm)
   L-Aspartate [extracellular space] <-> L-Aspartate [periplasm]

6. Cadmium (Cd+2) transport via diffusion (extracellular to periplasm)
   Cadmium [extracellular space] <-> Cadmium [periplasm]

7. Cobalt (Co+2) transport via diffusion (extracellular to periplasm)
   Co2+ [extracellular space] <-> Co2+ [periplasm]

8. Copper (Cu+2) transport via diffusion (extracellular to periplasm)
   Cu2+ [extracellular space] <-> Cu2+ [periplasm]

9. D-Alanine transport via diffusion (extracellular to periplasm)
   D-Alanine [extracellular space] <-> D-Alanine [periplasm]

10. D-arabinose transport via diffusion (extracellular to periplasm)
   D Arabinose [extracellular space] <-> D Arabinose [periplasm]
   Genes: WP_015535237.1

11. Iron (III) transport via diffusion (extracellular to periplasm)
   Fe3+ [extracellular space] <-> Fe3+ [periplasm]

12. L-glutamine transport via diffusion (extracellular to periplasm)
   L-Glutamine [extracellular space] <-> L-Glutamine [periplasm]

13. H2O transport via diffusion (extracellular to periplasm)
   H2O [extracellular space] <-> H2O [periplasm]
   Genes: none (spontaneous)

14. H2s transport via diffusion (extracellular to periplasm)
   Hydrogen sulfide [extracellular space] <-> Hydrogen sulfide [periplasm]

15. Potassium transport via diffusion (extracellular to periplasm)
   Potassium [extracellular space] <-> Potassium [periplasm]

16. L-methionine transport via diffusion (extracellular to periplasm)
   L-Methionine [extracellular space] <-> L-Methionine [periplasm]

17. Ammonia transport via diffusion (extracellular to periplasm)
   Ammonium [extracellular space] <-> Ammonium [periplasm]
   Genes: none (spontaneous)

18. Nitrite transport via diffusion (extracellular to periplasm)
   Nitrite [extracellular space] <-> Nitrite [periplasm]

19. Putrescine transport via diffusion (extracellular to periplasm)
   Putrescine [extracellular space] <-> Putrescine [periplasm]

20. Salicin transport transport via diffusion extracellular to periplasm
   Salicin [extracellular space] <-> Salicin [periplasm]
   Genes: WP_015535237.1

21. Uracil transport via diffusion (extracellular to periplasm)
   Uracil [extracellular space] <-> Uracil [periplasm]

22. Xanthosine transport via diffusion (extracellular to periplasm)
   Xanthosine [extracellular space] <-> Xanthosine [periplasm]

Subsystem: Transport, Outer Membrane Porin